Cardiolipin Biosynthesis CL(16:0/18:2(9Z,12Z)/16:0/18:2(9Z,12Z)) (SMP0077458, PW078474)

Organism: Bos taurus
Category: Metabolic

Reactions and transport:
1. NADH + Dihydroxyacetone phosphate + Hydrogen Ion => NAD + Glycerol 3-phosphate; enzyme: Glycerol-3-phosphate dehydrogenase [NAD(+)], cytoplasmic (GPD1)
2. Palmityl-CoA + Glycerol 3-phosphate => Coenzyme A + LPA(16:0/0:0); enzyme: Dihydroxyacetone phosphate acyltransferase (GNPAT)
3. Linoleoyl-CoA + LPA(16:0/0:0) => Coenzyme A + PA(16:0/18:2(9Z,12Z)); enzyme: 1-acyl-sn-glycerol-3-phosphate acyltransferase delta (AGPAT4)
4. Transport: PA(16:0/18:2(9Z,12Z)) [Mitochondrial Outer Membrane] => PA(16:0/18:2(9Z,12Z)) [Mitochondrial Inner Membrane]
5. Cytidine triphosphate + PA(16:0/18:2(9Z,12Z)) => CDP-DG(16:0/18:2(9Z,12Z)) + Pyrophosphate; enzyme: Phosphatidate cytidylyltransferase 2 (CDS2); EC 2.7.7.41
6. CDP-DG(16:0/18:2(9Z,12Z)) + Glycerol 3-phosphate => Cytidine monophosphate + PGP(16:0/18:2(9Z,12Z)); enzyme: CDP-diacylglycerol--glycerol-3-phosphate 3-phosphatidyltransferase, mitochondrial (PGS1); EC 2.7.8.5
7. Water + PGP(16:0/18:2(9Z,12Z)) => PG(16:0/18:2(9Z,12Z)) + Phosphate; enzyme: Protein tyrosine phosphatase, mitochondrial 1 (PTPMT1)
8. CDP-DG(16:0/18:2(9Z,12Z)) + PG(16:0/18:2(9Z,12Z)) => Cytidine monophosphate + CL(16:0/18:2(9Z,12Z)/16:0/18:2(9Z,12Z)); enzyme: CRLS1 protein (CRLS1)

Linked pathways:
Glycolysis via Dihydroxyacetone phosphate

Proteins:
Glycerol-3-phosphate dehydrogenase [NAD(+)], cytoplasmic (GPD1, Q5EA88); Phosphatidate cytidylyltransferase 2 (CDS2, A0JNC1); Dihydroxyacetone phosphate acyltransferase (GNPAT, A4IF87); CDP-diacylglycerol--glycerol-3-phosphate 3-phosphatidyltransferase, mitochondrial (PGS1, Q2KJ28); CRLS1 protein (CRLS1, A5PJS7); Protein tyrosine phosphatase, mitochondrial 1 (PTPMT1, Q2NKZ7); 1-acyl-sn-glycerol-3-phosphate acyltransferase delta (AGPAT4, Q5E9R2)

Metabolites:
CDP-DG(16:0/18:2(9Z,12Z)); CL(16:0/18:2(9Z,12Z)/16:0/18:2(9Z,12Z)); Coenzyme A; Cytidine monophosphate; Cytidine triphosphate; Dihydroxyacetone phosphate; Glycerol 3-phosphate; Hydrogen Ion; LPA(16:0/0:0); Linoleoyl-CoA; NAD; NADH; PA(16:0/18:2(9Z,12Z)); PG(16:0/18:2(9Z,12Z)); PGP(16:0/18:2(9Z,12Z)); Palmityl-CoA; Phosphate; Pyrophosphate; Water

Summary:
Cardiolipin (CL) is an important component of the inner mitochondrial membrane where it constitutes about 20% of the total lipid composition. It is essential for the optimal function of numerous enzymes that are involved in mitochondrial energy metabolism. (Wikipedia) Cardiolipin biosynthesis occurs mainly in the mitochondria, but there also exists an alternative synthesis route for CDP-diacylglycerol that takes place in the endoplasmic reticulum. This second route may supplement this pathway. All membrane-localized enzymes are coloured dark green in the image. First, dihydroxyacetone phosphate (or glycerone phosphate) from glycolysis is used by the cytosolic enzyme glycerol-3-phosphate dehydrogenase [NAD(+)] to synthesize sn-glycerol 3-phosphate. Second, the mitochondrial outer membrane enzyme glycerol-3-phosphate acyltransferase esterifies an acyl-group to the sn-1 position of sn-glycerol 3-phosphate to form 1-acyl-sn-glycerol 3-phosphate (lysophosphatidic acid or LPA). Third, the enzyme 1-acyl-sn-glycerol-3-phosphate acyltransferase converts LPA into phosphatidic acid (PA or 1,2-diacyl-sn-glycerol 3-phosphate) by esterifying an acyl-group to the sn-2 position of the glycerol backbone. PA is then transferred to the inner mitochondrial membrane to continue cardiolipin synthesis. Fourth, magnesium-dependent phosphatidate cytidylyltransferase catalyzes the conversion of PA into CDP-diacylglycerol. Fifth, CDP-diacylglycerol--glycerol-3-phosphate 3-phosphatidyltransferase synthesizes phosphatidylglycerophosphate (PGP). Sixth, phosphatidylglycerophosphatase and protein-tyrosine phosphatase dephosphorylates PGP to form phosphatidylglycerol (PG). Last, cardiolipin synthase catalyzes the synthesis of cardiolipin by transferring a phosphatidyl group from a second CDP-diacylglycerol to PG. It requires a divalent metal cation cofactor.